# Aminoacyl-tRNA biosynthesis - Neisseria meningitidis 510612 (serogroup A)
KEGG pathway nmx00970
Organism: Neisseria meningitidis 510612 (serogroup A) (Prokaryotes > Bacteria > Betaproteobacteria > Neisseria)
Derived from the reference map by orthology, which does not show that the pathway is active here.
Only part of this genome's gene assignments is listed here.
Class: Genetic Information Processing > Translation

[Reactions]
L-Tyrosine => L-Tyrosyl-tRNA(Tyr). ATP + L-Tyrosine + tRNA(Tyr) <=> AMP + Diphosphate + L-Tyrosyl-tRNA(Tyr) (R02918, EC 6.1.1.1). Catalysed by tyrosyl-tRNA synthetase: tyrS (NMA510612_0688).
L-Alanine => L-Alanyl-tRNA. ATP + L-Alanine + tRNA(Ala) <=> AMP + Diphosphate + L-Alanyl-tRNA (R03038, EC 6.1.1.7). Catalysed by alanyl-tRNA synthetase: alaS (NMA510612_2018).
L-Arginine => L-Arginyl-tRNA(Arg). ATP + L-Arginine + tRNA(Arg) <=> AMP + Diphosphate + L-Arginyl-tRNA(Arg) (R03646, EC 6.1.1.19). Catalysed by arginyl-tRNA synthetase: argS (NMA510612_1916).
L-Asparaginyl-tRNA(Asn) => L-Aspartyl-tRNA(Asn). L-Asparaginyl-tRNA(Asn) + L-Glutamate + Orthophosphate + ADP <=> L-Aspartyl-tRNA(Asn) + L-Glutamine + ATP + H2O (R04212, EC 6.3.5.6). Catalysed by aspartyl-tRNA(Asn)/glutamyl-tRNA(Gln) amidotransferase subunit A: gatA (NMA510612_1737); aspartyl-tRNA(Asn)/glutamyl-tRNA(Gln) amidotransferase subunit B: gatB (NMA510612_1739); aspartyl-tRNA(Asn)/glutamyl-tRNA(Gln) amidotransferase subunit C: gatC (NMA510612_1736).
L-Cysteine => L-Cysteinyl-tRNA(Cys). ATP + L-Cysteine + tRNA(Cys) <=> AMP + Diphosphate + L-Cysteinyl-tRNA(Cys) (R03650, EC 6.1.1.16). Catalysed by cysteinyl-tRNA synthetase: cysS (NMA510612_0366).
L-Glutamine => Glutaminyl-tRNA. ATP + L-Glutamine + tRNA(Gln) <=> AMP + Diphosphate + Glutaminyl-tRNA (R03652, EC 6.1.1.18). Catalysed by glutaminyl-tRNA synthetase: glnS1 (NMA510612_1970).
Glutaminyl-tRNA => L-Glutamyl-tRNA(Gln). Glutaminyl-tRNA + L-Glutamate + Orthophosphate + ADP <=> L-Glutamyl-tRNA(Gln) + L-Glutamine + ATP + H2O (R03905, EC 6.3.5.7). Catalysed by aspartyl-tRNA(Asn)/glutamyl-tRNA(Gln) amidotransferase subunit A: gatA; aspartyl-tRNA(Asn)/glutamyl-tRNA(Gln) amidotransferase subunit B: gatB; aspartyl-tRNA(Asn)/glutamyl-tRNA(Gln) amidotransferase subunit C: gatC.
Glycine => Glycyl-tRNA(Gly). ATP + Glycine + tRNA(Gly) <=> AMP + Diphosphate + Glycyl-tRNA(Gly) (R03654, EC 6.1.1.14). Catalysed by glycyl-tRNA synthetase alpha chain: glyQ (NMA510612_0570); glycyl-tRNA synthetase beta chain: glyS (NMA510612_0572).
L-Histidine => L-Histidyl-tRNA(His). ATP + L-Histidine + tRNA(His) <=> AMP + Diphosphate + L-Histidyl-tRNA(His) (R03655, EC 6.1.1.21). Catalysed by histidyl-tRNA synthetase: hisS (NMA510612_1183).
L-Isoleucine => L-Isoleucyl-tRNA(Ile). ATP + L-Isoleucine + tRNA(Ile) <=> AMP + Diphosphate + L-Isoleucyl-tRNA(Ile) (R03656, EC 6.1.1.5). Catalysed by isoleucyl-tRNA synthetase: ileS (NMA510612_0691).
L-Leucine => L-Leucyl-tRNA. ATP + L-Leucine + tRNA(Leu) <=> AMP + Diphosphate + L-Leucyl-tRNA (R03657, EC 6.1.1.4). Catalysed by leucyl-tRNA synthetase: leuRS (NMA510612_0615).
L-Lysine => L-Lysyl-tRNA. ATP + L-Lysine + tRNA(Lys) <=> AMP + Diphosphate + L-Lysyl-tRNA (R03658, EC 6.1.1.6). Catalysed by lysyl-tRNA synthetase, class II: lysS (NMA510612_1819).
L-Methionine => L-Methionyl-tRNA. ATP + L-Methionine + tRNA(Met) <=> AMP + Diphosphate + L-Methionyl-tRNA (R03659, EC 6.1.1.10). Catalysed by methionyl-tRNA synthetase: metG (NMA510612_0298).
L-Methionyl-tRNA + 10-Formyltetrahydrofolate <=> Tetrahydrofolate + N-Formylmethionyl-tRNA (R03940, EC 2.1.2.9). Catalysed by methionyl-tRNA formyltransferase: fmt (NMA510612_0175).
L-Phenylalanine => L-Phenylalanyl-tRNA(Phe). ATP + L-Phenylalanine + tRNA(Phe) <=> AMP + Diphosphate + L-Phenylalanyl-tRNA(Phe) (R03660, EC 6.1.1.20). Catalysed by phenylalanyl-tRNA synthetase alpha chain: pheS (NMA510612_1045); phenylalanyl-tRNA synthetase beta chain: pheT (NMA510612_1048).
L-Proline => L-Prolyl-tRNA(Pro). ATP + L-Proline + tRNA(Pro) <=> AMP + Diphosphate + L-Prolyl-tRNA(Pro) (R03661, EC 6.1.1.15). Catalysed by prolyl-tRNA synthetase: proS (NMA510612_1720).
L-Serine => L-Seryl-tRNA(Ser). ATP + L-Serine + tRNA(Ser) <=> AMP + Diphosphate + L-Seryl-tRNA(Ser) (R03662, EC 6.1.1.11). Catalysed by seryl-tRNA synthetase: serS (NMA510612_2188).
L-Threonine => L-Threonyl-tRNA(Thr). ATP + L-Threonine + tRNA(Thr) <=> AMP + Diphosphate + L-Threonyl-tRNA(Thr) (R03663, EC 6.1.1.3). Catalysed by threonyl-tRNA synthetase: thrS (NMA510612_1040).
L-Tryptophan => L-Tryptophanyl-tRNA(Trp). ATP + L-Tryptophan + tRNA(Trp) <=> AMP + Diphosphate + L-Tryptophanyl-tRNA(Trp) (R03664, EC 6.1.1.2). Catalysed by tryptophanyl-tRNA synthetase: trpS (NMA510612_1881).
L-Valine => L-Valyl-tRNA(Val). ATP + L-Valine + tRNA(Val) <=> AMP + Diphosphate + L-Valyl-tRNA(Val) (R03665, EC 6.1.1.9). Catalysed by valyl-tRNA synthetase: valS (NMA510612_0117).
L-Aspartate => L-Aspartyl-tRNA(Asp). tRNA(Asp) + L-Aspartate + ATP <=> L-Aspartyl-tRNA(Asp) + Diphosphate + AMP (R05577, EC 6.1.1.12). Catalysed by aspartyl-tRNA synthetase: aspS (NMA510612_2272).
L-Glutamate => L-Glutamyl-tRNA(Glu). tRNA(Glu) + L-Glutamate + ATP <=> L-Glutamyl-tRNA(Glu) + Diphosphate + AMP (R05578, EC 6.1.1.17). Catalysed by glutamyl-tRNA synthetase: gltX (NMA510612_0273).
L-Serine => L-Seryl-tRNA(Sec). ATP + L-Serine + tRNA(Sec) <=> AMP + Diphosphate + L-Seryl-tRNA(Sec) (R08218, EC 6.1.1.11). Catalysed by seryl-tRNA synthetase: serS.

[Other genes on the map]
NMA510612_1946: tRNA-Asn [K14220]
NMA510612_2206: tRNA-Met [K14230]
NMA510612_1203: tRNA-Thr [K14234]
